Alanine and aspartate metabolism in Bradyrhizobium elkanii USDA 76
Subsystem of AGORA 1.03 Bradyrhizobium elkanii USDA 76, a genome-scale metabolic model of Bradyrhizobium elkanii USDA 76. It holds 12 reactions and 33 genes.

- L-alanine + H2O + NAD+ ⇌ H+ + NADH + Ammonium + pyruvate in the cytosol. Alanine dehydrogenase (EC 1.4.1.1), encoded by g.32186.CDS.8927 or g.32186.CDS.3949.
- 2-methyl-3-oxopropanoate + L-alanine ⇌ (S)-3-aminoisobutyric acid + pyruvate in the cytosol. ala-L[c]:3-oxopropanoate aminotransferase, encoded by g.32186.CDS.4403 or g.32186.CDS.7913.
- L-alanine ⇌ D-alanine in the cytosol. Alanine Racemase (EC 5.1.1.1), encoded by 398525.3.peg.3449 or 398525.3.peg.5064.
- 2 D-alanine + ATP → ADP + D-Alanyl-D-alanine + H+ + phosphate in the cytosol. D-alanine--D-alanine ligase (EC 6.3.2.4), encoded by unknown gene.
- D-alanine + FAD + H2O → FADH2 + Ammonium + pyruvate in the cytosol. D-Amino acid dehydrogenase (EC 1.4.99.1), encoded by g.32186.CDS.6315 or g.32186.CDS.5516 or g.32186.CDS.4326 or g.32186.CDS.4509 or g.32186.CDS.7781.
- N-acetyl-L-aspartate(2-) + H2O → acetate + L-aspartate(1-) in the cytosol. N-Acetyl-L-Aspartate Amidohydrolase (EC 3.5.1.14, 3.5.1.15), encoded by g.32186.CDS.3367 or g.32186.CDS.1074.
- L-aspartate(1-) + ATP + L-citrulline ⇌ AMP + N(omega)-(L-Arginino)succinate + H+ + Diphosphate in the cytosol. argininosuccinate synthase, reversible, encoded by 398525.3.peg.1669.
- N(omega)-(L-Arginino)succinate ⇌ L-argininium(1+) + Fumarate in the cytosol. Argininosuccinate Lyase (EC 4.3.2.1), encoded by 398525.3.peg.447.
- L-aspartate(1-) + ATP + L-glutamine + H2O → AMP + L-asparagine + L-glutamate(1-) + H+ + Diphosphate in the cytosol. Asparagine Synthase (Glutamine-Hydrolysing) (EC 6.3.5.4), encoded by 398525.3.peg.1912 or 398525.3.peg.7051 or 398525.3.peg.7060 or 398525.3.peg.8471.
- L-asparagine + H2O → L-aspartate(1-) + Ammonium in the cytosol. L-Asparagine Amidohydrolase / Cyanoamino Acid Metabolism / Nitrogen Metabolism Ec:3.5.1.1 Ec:3.5.1.38, encoded by 398525.3.peg.131.
- L-aspartate(1-) → Fumarate + Ammonium in the cytosol. L-aspartase (EC 4.3.1.1), encoded by 398525.3.peg.1156 or 398525.3.peg.6558.
- 2-Oxoglutarate + L-aspartate(1-) ⇌ L-glutamate(1-) + Oxaloacetate in the cytosol. Aspartate Transaminase (EC 2.6.1.1), encoded by 398525.3.peg.3206 or 398525.3.peg.3648 or 398525.3.peg.4039 or 398525.3.peg.451 or 398525.3.peg.4807 or 398525.3.peg.4836 or 398525.3.peg.512 or 398525.3.peg.5308 or 398525.3.peg.6255 or 398525.3.peg.6948 or 398525.3.peg.8781.